Galactose metabolism in Staphylococcus aureus PM1
Subsystem of AGORA2 Staphylococcus aureus PM1, a genome-scale metabolic model of Staphylococcus aureus PM1, version 2.01. It holds 9 reactions and 8 genes.

- H2O + Lactose 6-phosphate <-> 6-Phospho-D-galactose + D-glucose in the cytosol. 6-phospho-beta-galactosidase (EC 3.2.1.85), no gene assigned.
- H2O + Lactose 6-phosphate <-> 6-Phospho-D-galactose + beta D-glucose in the cytosol. 6-phospho-beta-galactosidase (EC 3.2.1.85), encoded by SAPM1_RS00735.
- 6-Phospho-D-galactose <-> D-Tagatose 6-phosphate in the cytosol. galactose-6-phosphate isomerase (EC 5.3.1.26), encoded by SAPM1_RS00705 or SAPM1_RS00710.
- Galactitol 1-phosphate + NAD+ <-> H+ + NADH + D-Tagatose 6-phosphate in the cytosol. Galactitol-1-phosphate dehydrogenase (EC 1.1.1.251), encoded by SAPM1_RS12150.
- ATP + D-Galactose -> ADP + D-galactopyranose 1-phosphate + H+ in the cytosol. Galactokinase (EC 2.7.1.6), no gene assigned.
- D-galactopyranose 1-phosphate + UDPglucose <-> D-Glucose 1-phosphate + UDP-D-galactose(2-) in the cytosol. UDPglucose-Hexose-1-Phosphate Uridylyltransferase (EC 2.7.7.12), no gene assigned.
- D-Glucose 1-phosphate + H+ + UTP <-> Diphosphate + UDPglucose in the cytosol. UTP-Glucose-1-Phosphate Uridylyltransferase (EC 2.7.7.9), encoded by SAPM1_RS09905.
- UDPglucose <-> UDP-D-galactose(2-) in the cytosol. UDPglucose 4-Epimerase (EC 5.1.3.2), encoded by SAPM1_RS12605 or SAPM1_RS04410.
- D-Tagatose 1,6-biphosphate <-> Dihydroxyacetone phosphate + Glyceraldehyde 3-phosphate in the cytosol. Tagatose-bisphosphate aldolase (EC 4.1.2.40), encoded by SAPM1_RS00720.